One subsystem of AGORA2 Corynebacterium glucuronolyticum ATCC 51867, a genome-scale metabolic model of Corynebacterium glucuronolyticum ATCC 51867, version 2.01: 9 reactions and 11 genes.

reaction | equation | compartment | EC | gene rule | PMID
L-arabinitol:NADP oxidoreductase | L-arabinitol + Nicotinamide adenine dinucleotide phosphate ⇌ L-arabinose + proton + Nicotinamide adenine dinucleotide phosphate - reduced | cytosol | 1.1.1.21 | g.2213.peg.1829 | -
L-arabinose isomerase | L-arabinose ⇌ L-Ribulose | cytosol | 5.3.1.4 | g.2213.peg.2370 or g.2213.peg.100 | -
D ribose aldose ketose isomerase | D-ribose ⇌ D-ribulose | cytosol | - | g.2213.peg.644 | -
glucuronate isomerase (D-glucuronate) | D-glucuronate ⇌ D-Fructuronate | cytosol | 5.3.1.12 | g.2213.peg.1592 or g.2213.peg.1383 | -
Mannonate oxidoreductase | D-Mannonate + Nicotinamide adenine dinucleotide ⇌ D-Fructuronate + proton + Nicotinamide adenine dinucleotide - reduced | cytosol | 1.1.1.57 | g.2213.peg.1953 | -
glucuronate isomerase (D-galacturonate) | D-Galacturonate ⇌ D-Tagaturonate | cytosol | 5.3.1.12 | g.2213.peg.1592 or g.2213.peg.1383 | -
L-ribulose-5-phosphate 3-epimerase | L-Ribulose 5-phosphate ⇌ L-Xylulose 5-phosphate | cytosol | 5.1.3.22, 5.-.-.- | 548477.4.peg.668 | -
UDPglucoseNAD+ oxidoreductase | Water + 2 Nicotinamide adenine dinucleotide + UDPglucose ⇌ 3 proton + 2 Nicotinamide adenine dinucleotide - reduced + UDP-D-glucuronate | cytosol | 1.1.1.22 | g.2213.peg.2047 | -
xylose isomerase | aldehydo-D-xylose ⇌ D-xylulose | cytosol | 5.3.1.5 | g.2213.peg.1550 or g.2213.peg.1722 | -

Subsystem: Pentose and glucuronate interconversions